A KEGG organism pathway
Organism: Psychrobacter sp. KH172YL61 (Prokaryotes > Bacteria > other Gammaproteobacteria > Psychrobacter)
Derived from the reference map by orthology, which does not show that the pathway is active here.

## Reaction sequence 1 (genes listed for only part of it)
1. 3-Phospho-D-glycerate => 3-Phosphonooxypyruvate. 3-Phospho-D-glycerate + NAD+ <=> 3-Phosphonooxypyruvate + NADH + H+ (R01513, EC 1.1.1.95). Catalysed by D-3-phosphoglycerate dehydrogenase / 2-oxoglutarate reductase: serA (PKHYL_06600).
2. 3-Phosphonooxypyruvate => O-Phospho-L-serine. O-Phospho-L-serine + 2-Oxoglutarate <=> 3-Phosphonooxypyruvate + L-Glutamate (R04173, EC 2.6.1.52). Catalysed by phosphoserine aminotransferase: serC (PKHYL_18780).
3. O-Phospho-L-serine => L-Serine. Reaction R00582. No gene is listed for this step.

## Reaction sequence 2 (genes listed for only part of it)
1. Formaldehyde => Glycerone. Reaction R01440. No gene is listed for this step.
2. Glycerone => Glycerone phosphate. Reaction R01011. No gene is listed for this step.
3. Glycerone phosphate <=> D-Fructose 1,6-bisphosphate. D-Fructose 1,6-bisphosphate <=> Glycerone phosphate + D-Glyceraldehyde 3-phosphate (R01068, EC 4.1.2.13). Catalysed by fructose-bisphosphate aldolase, class I: PKHYL_01420; fructose-bisphosphate aldolase, class II: fba (PKHYL_12320).
4. D-Fructose 1,6-bisphosphate => D-Fructose 6-phosphate. D-Fructose 1,6-bisphosphate + H2O <=> D-Fructose 6-phosphate + Orthophosphate (R00762, EC 3.1.3.11). Catalysed by fructose-1,6-bisphosphatase I: fbp (PKHYL_31760).

## Further reactions
  Glycine => L-Serine. 5,10-Methylenetetrahydrofolate + Glycine + H2O <=> Tetrahydrofolate + L-Serine (R00945, EC 2.1.2.1). Catalysed by glycine hydroxymethyltransferase: PKHYL_05150.
  Hydroxypyruvate => D-Glycerate. D-Glycerate + NAD+ <=> Hydroxypyruvate + NADH + H+ (R01388, EC 1.1.1.29). Catalysed by glycerate dehydrogenase: PKHYL_37490.
  2-Phospho-D-glycerate <=> Phosphoenolpyruvate. 2-Phospho-D-glycerate <=> Phosphoenolpyruvate + H2O (R00658, EC 4.2.1.11). Catalysed by enolase 1/2/3: eno (PKHYL_09220).
  Oxaloacetate => (S)-Malate. (S)-Malate + NAD+ <=> Oxaloacetate + NADH + H+ (R00342, EC 1.1.1.37). Catalysed by malate dehydrogenase: mdh (PKHYL_33690).
  Acetate <=> Acetyl phosphate. ATP + Acetate <=> ADP + Acetyl phosphate (R00315, EC 2.7.2.1). Catalysed by acetate kinase: PKHYL_03570.
  Acetyl phosphate <=> Acetyl-CoA. Acetyl-CoA + Orthophosphate <=> CoA + Acetyl phosphate (R00230, EC 2.3.1.8). Catalysed by phosphate acetyltransferase: PKHYL_03540.
  Acetate <=> Acetyl-CoA. ATP + Acetate + CoA <=> AMP + Diphosphate + Acetyl-CoA (R00235, EC 6.2.1.1). Catalysed by acetyl-CoA synthetase: acsA (PKHYL_03120).
  (2R)-3-Sulfolactate => 3-Sulfopyruvate. (2R)-3-Sulfolactate + NAD+ <=> 3-Sulfopyruvate + NADH + H+ (R07136, EC 1.1.1.37). Catalysed by malate dehydrogenase: mdh.
  L-Serine => 5,10-Methylenetetrahydromethanopterin. L-Serine + 5,6,7,8-Tetrahydromethanopterin <=> 5,10-Methylenetetrahydromethanopterin + Glycine + H2O (R09099, EC 2.1.2.1). Catalysed by glycine hydroxymethyltransferase: PKHYL_05150.
  2-Phospho-D-glycerate <=> 3-Phospho-D-glycerate (R01518, EC 5.4.2.12). Catalysed by 2,3-bisphosphoglycerate-independent phosphoglycerate mutase: gpmI (PKHYL_12160).
  Pyruvate => Phosphoenolpyruvate. ATP + Pyruvate + H2O <=> AMP + Phosphoenolpyruvate + Orthophosphate (R00199, EC 2.7.9.2). Catalysed by pyruvate, water dikinase: ppsA (PKHYL_25520).
  S-(Hydroxymethyl)glutathione => S-Formylglutathione. S-(Hydroxymethyl)glutathione + NAD+ <=> S-Formylglutathione + NADH + H+ (R06983, EC 1.1.1.284). Catalysed by S-(hydroxymethyl)glutathione dehydrogenase / alcohol dehydrogenase: frmA (PKHYL_08260).
  S-Formylglutathione => Formate. S-Formylglutathione + H2O <=> Formate + Glutathione (R00527, EC 3.1.2.12). Catalysed by S-formylglutathione hydrolase: esd (PKHYL_33000).

The pathway described above: Methane metabolism - Psychrobacter sp. KH172YL61
KEGG pathway pky00680
Class: Metabolism > Energy metabolism

Methane is metabolized principally by methanotrophs and methanogens in the global carbon cycle. Methanotrophs consume methane as the only source of carbon, while methanogens produce methane as a metabolic byproduct. Methylotrophs, which are microorganisms that can obtain energy for growth by oxidizing one-carbon compounds, such as methanol and methane, are situated between methanotrophs and methanogens. Methanogens can obtain energy for growth by converting a limited number of substrates to methane under anaerobic conditions. Three types of methanogenic pathways are known: CO2 to methane, methanol to methane, and acetate to methane. Methanogens use 2-mercaptoethanesulfonate (CoM; coenzyme M) as the terminal methyl carrier in methanogenesis and have four enzymes for CoM biosynthesis. Coenzyme B-Coenzyme M heterodisulfide reductase (Hdr), requiring for the final reaction steps of methanogenic pathway, is divided into two types: cytoplasmic HdrABC in most methanogens and membrane-bound HdrED in Methanosarcina species. In methanotrophs and methyltrophs methane is oxidized to form formaldehyde, which is at the diverging point for further oxidation to CO2 for energy source and assimilation for biosynthesis. There are three pathways that convert formaldehyde to C2 or C3 compounds: serine pathway, ribulose monophosphate pathway, and xylulose monophosphate pathway. The first two pathways are found in prokaryotes and the third is found in yeast. As a special case of methylotrophs, various amines can be used as carbon sources in trimethylamine metabolism.
